Path2Models BMID000000142593: Benzoxazinoid biosynthesis
Organism: Brucella melitensis NI
1 reaction and 1 gene.
The model assigns no subsystems; reactions are grouped by the KEGG pathway of their KEGG reaction, so a group may be only a fragment of its pathway. Arrows are two-way because the pipeline did not curate directions.

1. (1S,2R)-1-C-(indol-3-yl)glycerol 3-phosphate D-glyceraldehyde-3-phosphate-lyase, EC 4.1.2.8, 4.2.1.20
   indole + D-glyceraldehyde 3-phosphate <-> (1S,2R)-1-C-(indol-3-yl)glycerol 3-phosphate(2-)  (intracellular)
   Genes: BMNI_I2006